One subsystem of AGORA2 Lactobacillus plantarum WCFS1, a genome-scale metabolic model of Lactobacillus plantarum WCFS1, version 2.01: 9 reactions and 5 genes.
Reactions are grouped by the subsystem they have in other AGORA2 strains.

- 2 H2O + Kestose (2 fru, 1 glc inulin-type fructo-oligosaccharide) => 2 D-Fructose + D-glucose in the extracellular. Beta-2-1 fructan degradation, extracellular (EC 3.2.1.65), no gene assigned.
- 4 H2O + Kestopentaose (4 fru, 1 glc inulin-type fructo-oligosaccharide) => 4 D-Fructose + D-glucose in the extracellular. Beta-2-1 fructan degradation, extracellular (EC 3.2.1.65), no gene assigned.
- 3 H2O + Kestotetraose (3 fru, 1 glc inulin-type fructo-oligosaccharide) => 3 D-Fructose + D-glucose in the extracellular. Beta-2-1 fructan degradation, extracellular (EC 3.2.1.65), no gene assigned.
- H2O + Stachyose <=> D-Galactose + Raffinose in the cytoplasm. a-galactosidase (stachyose) (EC 3.2.1.22), encoded by 220668.9.peg.2901.
- H2O + Raffinose => D-Galactose + Sucrose in the cytoplasm. Raffinose galactohydrolase (EC 3.2.1.22), encoded by 220668.9.peg.2901.
- H2O + Sucrose => D-Fructose + D-glucose in the cytoplasm. sucrose hydrolyzing enzyme (EC 3.2.1.26), encoded by 220668.9.peg.142 or 220668.9.peg.156 or 220668.9.peg.3028.
- H2O + Raffinose => D-Fructose + Melibiose in the cytoplasm. raffinose hydrolyzing enzyme (EC 3.2.1.26), encoded by 220668.9.peg.154.
- H2O + Melibiose => D-Galactose + D-glucose in the cytoplasm. a-galactosidase (melibiose) (EC 3.2.1.22), encoded by 220668.9.peg.2901.
- 4 H2O + Xylooligosaccharide, xylotetraose => 4 aldehydo-D-xylose in the cytoplasm. Xylotetraose degradation, no gene assigned.

Genes: 220668.9.peg.2901, 220668.9.peg.154, 220668.9.peg.142, 220668.9.peg.156, 220668.9.peg.3028

Subsystem: Plant polysaccharide degradation